A KEGG organism pathway
Organism: Nonlabens sp. MIC269 (Prokaryotes > Bacteria > Bacteroidota > Nonlabens)
Genes are placed on KEGG's reference pathway by orthology. The organism may not use every step.

## Reaction sequence 1
(1) 5-(2-Hydroxyethyl)-4-methylthiazole => 4-Methyl-5-(2-phosphooxyethyl)thiazole. ATP + 5-(2-Hydroxyethyl)-4-methylthiazole <=> ADP + 4-Methyl-5-(2-phosphooxyethyl)thiazole (R04448, EC 2.7.1.50). Catalysed by hydroxyethylthiazole kinase: AAT17_11280.
(2) New starting compound: 4-Amino-5-hydroxymethyl-2-methylpyrimidine => 4-Amino-2-methyl-5-(phosphooxymethyl)pyrimidine. ATP + 4-Amino-5-hydroxymethyl-2-methylpyrimidine <=> ADP + 4-Amino-2-methyl-5-(phosphooxymethyl)pyrimidine (R03471, EC 2.7.1.49). Catalysed by hydroxymethylpyrimidine/phosphomethylpyrimidine kinase: AAT17_11265.
(3) 4-Amino-2-methyl-5-(phosphooxymethyl)pyrimidine => 4-Amino-5-hydroxymethyl-2-methylpyrimidine diphosphate. ATP + 4-Amino-2-methyl-5-(phosphooxymethyl)pyrimidine <=> ADP + 4-Amino-5-hydroxymethyl-2-methylpyrimidine diphosphate (R04509, EC 2.7.4.7). Catalysed by hydroxymethylpyrimidine/phosphomethylpyrimidine kinase: AAT17_11265.
(4) 4-Amino-5-hydroxymethyl-2-methylpyrimidine diphosphate + 4-Methyl-5-(2-phosphooxyethyl)thiazole => Thiamin monophosphate. 4-Amino-5-hydroxymethyl-2-methylpyrimidine diphosphate + 4-Methyl-5-(2-phosphooxyethyl)thiazole <=> Diphosphate + Thiamin monophosphate (R03223, EC 2.5.1.3). Catalysed by thiamine-phosphate pyrophosphorylase: AAT17_11275.

## Reaction sequence 2 (genes listed for only part of it)
(1) Glycine + NAD+ => ADP-5-ethyl-4-methylthiazole-2-carboxylate. Reaction R12026. No gene is listed for this step.
(2) ADP-5-ethyl-4-methylthiazole-2-carboxylate => 2-(2-Carboxy-4-methylthiazol-5-yl)ethyl phosphate. Reaction R10711. No gene is listed for this step.
(3) New starting compound: Aminoimidazole ribotide => 4-Amino-2-methyl-5-(phosphooxymethyl)pyrimidine. Reaction R03472. No gene is listed for this step.
(4) 4-Amino-2-methyl-5-(phosphooxymethyl)pyrimidine => 4-Amino-5-hydroxymethyl-2-methylpyrimidine diphosphate. Reaction R04509 (AAT17_11265), as in step 3 of reaction sequence 1.
(5) 4-Amino-5-hydroxymethyl-2-methylpyrimidine diphosphate + 2-(2-Carboxy-4-methylthiazol-5-yl)ethyl phosphate => Thiamin monophosphate. 4-Amino-5-hydroxymethyl-2-methylpyrimidine diphosphate + 2-(2-Carboxy-4-methylthiazol-5-yl)ethyl phosphate <=> Thiamin monophosphate + Diphosphate + CO2 (R10712, EC 2.5.1.3). Catalysed by thiamine-phosphate pyrophosphorylase: AAT17_11275.
(6) Thiamin monophosphate => Thiamin diphosphate. ATP + Thiamin monophosphate <=> ADP + Thiamin diphosphate (R00617, EC 2.7.4.16). Catalysed by thiamine-monophosphate kinase: AAT17_07050.

## Further reactions
Glycine => Iminoglycine. Glycine + Oxygen <=> Iminoglycine + Hydrogen peroxide (R07463, EC 1.4.3.19). Catalysed by glycine oxidase: AAT17_11550.
Thiamin monophosphate => Thiamine. Thiamin monophosphate + H2O <=> Thiamine + Orthophosphate (R02135, EC 3.1.3.100). Catalysed by ribosome biogenesis GTPase / thiamine phosphate phosphatase: AAT17_09015.
Thiamin diphosphate => Thiamin monophosphate. Thiamin diphosphate + H2O <=> Thiamin monophosphate + Orthophosphate (R00615, EC 3.6.1.-). Catalysed by ribosome biogenesis GTPase / thiamine phosphate phosphatase: AAT17_09015.
Thiamin diphosphate => Thiamin triphosphate. Thiamin diphosphate + ADP <=> Thiamin triphosphate + AMP (R11319, EC 2.7.4.3). Catalysed by adenylate kinase: AAT17_05625.
Thiamine => 4-Amino-5-hydroxymethyl-2-methylpyrimidine + 5-(2-Hydroxyethyl)-4-methylthiazole. Thiamine + H2O <=> 4-Amino-5-hydroxymethyl-2-methylpyrimidine + 5-(2-Hydroxyethyl)-4-methylthiazole + H+ (R02133, EC 3.5.99.2). Catalysed by thiaminase (transcriptional activator TenA): AAT17_11270.
4-Amino-5-aminomethyl-2-methylpyrimidine => 4-Amino-5-hydroxymethyl-2-methylpyrimidine. 4-Amino-5-aminomethyl-2-methylpyrimidine + H2O <=> 4-Amino-5-hydroxymethyl-2-methylpyrimidine + Ammonia (R09993, EC 3.5.99.2). Catalysed by thiaminase (transcriptional activator TenA): AAT17_11270.
D-Glyceraldehyde 3-phosphate + Pyruvate => 1-Deoxy-D-xylulose 5-phosphate. Pyruvate + D-Glyceraldehyde 3-phosphate <=> 1-Deoxy-D-xylulose 5-phosphate + CO2 (R05636, EC 2.2.1.7). Catalysed by 1-deoxy-D-xylulose-5-phosphate synthase: AAT17_06240.
[Enzyme]-cysteine + L-Cysteine => [Enzyme]-S-sulfanylcysteine. [Enzyme]-cysteine + L-Cysteine <=> [Enzyme]-S-sulfanylcysteine + L-Alanine (R07460, EC 2.8.1.7). Catalysed by cysteine desulfurase: AAT17_10225.

Name of this pathway: Thiamine metabolism - Nonlabens sp. MIC269
KEGG pathway nom00730
Class: Metabolism > Metabolism of cofactors and vitamins

## Modules complete in this genome
Thiamine salvage pathway, HMP/HET => TMP (M00899)
